1262894.0 (lanl/friendlyNets): Pentose phosphate pathway
Organism: Eubacterium sp. CAG:841
12 reactions and 11 genes.
The model file names no subsystems; reactions are grouped by the subsystem or pathway that their identifiers have in BiGG, VMH, KEGG or MetaCyc, so a group may be only a fragment of its pathway.

reaction | equation | compartment | EC | gene rule | PMID
ATP:D-ribose 5-phosphotransferase | D-Ribose + ATP -> ADP + H+ + ribose-5-phosphate | cytosol | 2.7.1.15 | CDE19372.1 | -
D-ribose-5-phosphate aldose-ketose-isomerase | ribose-5-phosphate <-> D-Ribulose5-phosphate | cytosol | 5.3.1.6 | CDE17506.1 | -
D-Ribulose-5-phosphate 3-epimerase | D-Ribulose5-phosphate <-> D-Xylulose5-phosphate | cytosol | 5.1.3.1 | CDE19254.1 | -
Sedoheptulose-7-phosphate:D-glyceraldehyde-3-phosphate glycolaldehyde transferase | Glyceraldehyde3-phosphate + Sedoheptulose7-phosphate <-> ribose-5-phosphate + D-Xylulose5-phosphate | cytosol | 2.2.1.1 | CDE19000.1 or CDE18997.1 | -
ATP:D-ribose-5-phosphate diphosphotransferase | ATP + ribose-5-phosphate <-> AMP + H+ + PRPP | cytosol | 2.7.6.1 | CDE20010.1 | -
D-Ribose 1,5-phosphomutase | Ribose 1-phosphate <-> ribose-5-phosphate | cytosol | 5.4.2.2, 5.4.2.7 | CDE17636.1 | -
ATP:2-dehydro-3-deoxy-D-gluconate 6-phosphotransferase | 2-keto-3-deoxygluconate + ATP -> ADP + H+ + 2-Keto-3-deoxy-6-phosphogluconate | cytosol | 2.7.1.178, 2.7.1.45 | CDE18213.1 | -
2-dehydro-3-deoxy-D-gluconate-6-phosphate D-glyceraldehyde-3-phosphate-lyase | 2-Keto-3-deoxy-6-phosphogluconate <-> Pyruvate + Glyceraldehyde3-phosphate | cytosol | 4.1.2.-, 4.1.2.14 | CDE18888.1 | -
sedoheptulose-7-phosphate:D-glyceraldehyde-3-phosphate glyceronetransferase | Sedoheptulose7-phosphate + Glyceraldehyde3-phosphate <-> D-fructose-6-phosphate + D-Erythrose4-phosphate | cytosol | 2.2.1.2 | CDE17338.1 | -
2-deoxy-D-ribose-5-phosphate acetaldehyde-lyase (D-glyceraldehyde-3-phosphate-forming) | deoxyribose-5-phosphate <-> Acetaldehyde + Glyceraldehyde3-phosphate | cytosol | 4.1.2.4 | CDE19547.1 | -
2-Deoxy-D-ribose 1-phosphate 1,5-phosphomutase | deoxyribose-1-phosphate <-> deoxyribose-5-phosphate | cytosol | 5.4.2.7 | CDE17636.1 | -
Deoxyribokinase | ADP + H+ + deoxyribose-5-phosphate <-> Thyminose + ATP | cytosol | 2.7.1.15 | CDE19372.1 | -

Genes: CDE18888.1, CDE17506.1, CDE19372.1, CDE18213.1, CDE19254.1, CDE17338.1, CDE17636.1, CDE19547.1, CDE20010.1, CDE19000.1, CDE18997.1